NL_bin_36_pep (JianfengLiu1/Biohydrogen_GEMs_iMeta): Exchange and demand reactions
Organism: an organism or community that the file does not name
124 reactions.

Boundary reactions, extracellular space, leaves the system: 2-3-dihydroxybenzoylserine trimer; 6-Phospho-D-gluconate; Acetaldehyde; R Acetoin; L-Alanine; D-Alanyl-D-alanine; N-Acetyl-D-glucosamine(anhydrous)N-Acetylmuramic acid; L-Arginine; L-Asparagine; L-Aspartate; Biotin; Butanol; Benzoate; Benzaldehyde; Cys Gly; Choline; Citrate; Carboxymycobactin T (R=8 carbon, final carbon is carboxyl group); CO2; Carbon monoxide; Coenzyme A; Coprogen; Coprogen unloaded (no Fe(III)); Cytosine; L-Cysteine; Diacetyl; Flavin adenine dinucleotide oxidized; Iron(III) chelated carboxymycobactin T (R=8 carbon, final carbon is carboxyl group); Fe(III)dicitrate; 2-3-dihydroxybenzoylserine trimer-Fe-III; Ferrypyoverdine P putida KT2440 specific; Folate; Formate; D-Galactose; L-Glutamine; L-Glutamate; Glyoxylate; Glycine; Glycine betaine; Glycerol; Oxidized glutathione; Reduced glutathione; Guanine; Hexadecanoate (n-C16:0); Hexadecenoate (n-C16:1); L-Histidine; Hexanoate (n-C6:0); L-Isoleucine; L-Leucine; L-Lysine; D-Methionine; L-Methionine; L Methionine S oxide; Nicotinate; Nicotinamide; O2; Octadecanoate (n-C18:0); Octadecenoate (n-C18:1); Ornithine; L-Phenylalanine; Propanoyl phosphate; L-Proline; Putrescine; Pyoverdine P putida specific; Riboflavin C17H20N4O6; L-Serine; Succinate; Taurine; Thiamin; L-Threonine; Thymine; Trehalose; L-Tryptophan; Tetradecanoate (n-C14:0); Tetradecenoate (n-C14:1); L-Tyrosine; Undecaprenyl diphosphate; Undecaprenyl phosphate; Uracil; L-Valine; Maltose; D-Galacturonate; GLCN; L-Inositol; L-Arabinose; Xylose; D-Mannitol; Methanol; Coniferol; D-Fructose; D-Mannose; Acetate; Pyruvate; Methanamine; CELB; Oxalate; Sucrose; Xylan.
Boundary reactions, extracellular space, both ways: Calcium; Cadmium; Chloride; Co2+; Copper; Fe2+; Iron (Fe3+); Hydrogen; Hydrogen peroxide; H2O; Hydrogen sulfide; H+; Hydroxylamine; Potassium; Magnesium; Manganese; Sodium; Ammonium; Nitrite; Phosphate; Sulfur; Sulfite; Sulfate; Zinc.
Boundary reactions, cytosol, leaves the system: Aminoacetaldehyde; Glycolaldehyde.